One subsystem of bsubtilis (hollowjellyfish0405/GEM-Analysis-gapseq-AlphaGEM-Zebrafish), a genome-scale metabolic model of an organism or community that the file does not name: 5 reactions and 7 genes.

1. L-Tryptophan:2-oxoglutarate aminotransferase, EC 2.6.1.1, 2.6.1.57, 2.6.1.27
   2-Oxoglutarate + L-Tryptophan <=> L-Glutamate + Indolepyruvate  (cytosol)
   Genes: sp_P16524_P16524 or sp_P53001_P53001 or sp_Q795M6_Q795M6
   KEGG R00684; MetaNetX MNXR104947

2. 5-Hydroxy-L-tryptophan:2-oxoglutarate aminotransferase, EC 2.6.1.1, 2.6.1.57, 2.6.1.27
   2-Oxoglutarate + 5-Hydroxy-L-tryptophan <=> L-Glutamate + 5-Hydroxyindolepyruvate  (cytosol)
   Genes: sp_P16524_P16524 or sp_P53001_P53001 or sp_Q795M6_Q795M6
   MetaNetX MNXR107675

3. 3-(aryl)acrylate reductase, EC 1.3.8.15
   (E)-Cinnamate + ETF-Reduced => H+ + ETF-Oxidized + Phenylpropanoate  (cytosol)
   Genes: sp_O32176_O32176 or sp_O34421_O34421 or sp_P45857_P45857 or sp_P45867_P45867

4. 3-(aryl)acrylate reductase, EC 1.3.8.15
   ETF-Reduced + (2E)-3-(1H-indol-3-yl)prop-2-enoate => H+ + ETF-Oxidized + 3-(1H-indol-3-yl)propanoate  (cytosol)
   Genes: sp_O32176_O32176 or sp_O34421_O34421 or sp_P45857_P45857 or sp_P45867_P45867

5. 3-(aryl)acrylate reductase, EC 1.3.8.15
   4-Coumarate + ETF-Reduced => H+ + ETF-Oxidized + Phloretate  (cytosol)
   Genes: sp_O32176_O32176 or sp_O34421_O34421 or sp_P45857_P45857 or sp_P45867_P45867

Subsystem: PWY-8017-2